One subsystem of Carnobacterium_maltaromaticum_A42_bc86_testmultiplegenomes (TheMEMOLab/SalmonMicrobialGenomeAtlas_SMGA), a genome-scale metabolic model of Carnobacterium maltaromaticum: 8 reactions and 11 genes.

1. aconitase (half-reaction A, Citrate hydro-lyase), EC 4.2.1.3
   Citrate <-> cis-Aconitate + Water  (cytosol)
   Genes: Carnobacterium_maltaromaticum_A42_bc86__testmultiplegenomes.RAST.CDS.1759 or Carnobacterium_maltaromaticum_A42_bc86__testmultiplegenomes.RAST.CDS.1760 or Carnobacterium_maltaromaticum_A42_bc86__testmultiplegenomes.RAST.CDS.1758 or Carnobacterium_maltaromaticum_A42_bc86__testmultiplegenomes.RAST.CDS.1757

2. aconitase (half-reaction B, Isocitrate hydro-lyase), EC 4.2.1.3
   cis-Aconitate + Water <-> Isocitrate  (cytosol)
   Genes: Carnobacterium_maltaromaticum_A42_bc86__testmultiplegenomes.RAST.CDS.1757 or Carnobacterium_maltaromaticum_A42_bc86__testmultiplegenomes.RAST.CDS.1758 or Carnobacterium_maltaromaticum_A42_bc86__testmultiplegenomes.RAST.CDS.1760 or Carnobacterium_maltaromaticum_A42_bc86__testmultiplegenomes.RAST.CDS.1759

3. fumarate reductase
   Fumarate + Menaquinol 8 -> Menaquinone 8 + Succinate  (cytosol)

4. fumarate reductase, EC 1.3.99.1
   2-Demethylmenaquinol 8 + Fumarate -> 2-Demethylmenaquinone 8 + Succinate  (cytosol)

5. fumarate reductase
   Fumarate + Ubiquinol-8 -> Ubiquinone-8 + Succinate  (cytosol)

6. Fumarase, EC 4.2.1.2
   Fumarate + Water <-> L-malate  (cytosol)
   Genes: Carnobacterium_maltaromaticum_A42_bc86__testmultiplegenomes.RAST.CDS.1371

7. Oxaloacetate synthase, reversible
   Citrate + Coenzyme A + proton <-> Acetyl-CoA + Water + Oxaloacetate  (cytosol)
   Genes: Carnobacterium_maltaromaticum_A42_bc86__testmultiplegenomes.RAST.CDS.1761 or Carnobacterium_maltaromaticum_A42_bc86__testmultiplegenomes.RAST.CDS.2161 or Carnobacterium_maltaromaticum_A42_bc86__testmultiplegenomes.RAST.CDS.2162

8. pyruvate carboxylase, EC 6.4.1.1
   ATP + Bicarbonate + Pyruvate -> ADP + proton + Oxaloacetate + hydrogenphosphate  (cytosol)
   Genes: Carnobacterium_maltaromaticum_A42_bc86__testmultiplegenomes.RAST.CDS.3631 or Carnobacterium_maltaromaticum_A42_bc86__testmultiplegenomes.RAST.CDS.1770 or Carnobacterium_maltaromaticum_A42_bc86__testmultiplegenomes.RAST.CDS.1771

Subsystem: Citric acid cycle